AGORA2 Escherichia coli O5 K4 L H4 str ATCC 23502: genome-scale metabolic model of Escherichia coli O5 K4 L H4 str ATCC 23502 (version 2.01)
AGORA2 reconstructs the metabolism of human-associated microbes: drafts from KBase/ModelSEED refined with the DEMETER pipeline (Heinken et al. 2023, PMID 36658342).

The model has 3158 reactions, 2583 metabolites and 908 genes. Metabolites by compartment: cytosol 1483, extracellular space 550, periplasm 550.

Subsystems (reactions, genes):
- Transport, periplasmatic: 1132, 0
- Exchange/demand reaction: 572, 104
- Glycerophospholipid metabolism: 190, 26
- Drug metabolism: 184, 3
- Fatty acid synthesis: 127, 10
- Nucleotide interconversion: 77, 47
- Cell wall biosynthesis: 36, 22
- Reactions with no subsystem: 36, 11
- Arginine and proline metabolism: 35, 29
- Glycolysis/gluconeogenesis: 33, 41
- Valine, leucine, and isoleucine metabolism: 30, 30
- Lipopolysaccharide biosynthesis: 30, 22
- Ubiquinone and other terpenoid-quinone biosynthesis: 28, 17
- Pentose phosphate pathway: 26, 21
- Citric acid cycle: 25, 32
- Phenylalanine metabolism: 25, 25
- Pyruvate metabolism: 24, 40
- Folate metabolism: 24, 19
- Pyrimidine synthesis: 23, 17
- Methionine and cysteine metabolism: 20, 23
- Vitamin B12 metabolism: 20, 11
- Starch and sucrose metabolism: 20, 16
- Glycine, serine, alanine, and threonine metabolism: 20, 24
- Peptide metabolism: 18, 8
- NAD metabolism: 18, 16
- Biotin metabolism: 17, 9
- Fructose and mannose metabolism: 17, 15
- Glyoxylate and dicarboxylate metabolism: 17, 26
- Pentose and glucuronate interconversions: 16, 15
- Terpenoid backbone biosynthesis: 16, 9
- Lysine metabolism: 15, 12
- Purine catabolism: 15, 16
- Thiamine metabolism: 14, 14
- Vitamin B2 metabolism: 14, 13
- Vitamin B6 metabolism: 13, 12
- Aminosugar metabolism: 13, 14
- Purine synthesis: 13, 12
- CoA synthesis: 12, 10
- Histidine metabolism: 12, 9
- Pyrimidine catabolism: 12, 7
- Propanoate metabolism: 11, 16
- Tryptophan metabolism: 11, 14
- Galactose metabolism: 11, 15
- Glutamate metabolism: 10, 18
- Alanine and aspartate metabolism: 10, 12
- Butanoate metabolism: 9, 10
- Heme synthesis: 9, 8
- Glutathione metabolism: 8, 13
- Fatty acid oxidation: 8, 7
- Sulfur metabolism: 8, 10
- Urea cycle: 7, 10
- Ascorbate and aldarate metabolism: 6, 4
- Tyrosine metabolism: 6, 7
- Nitrogen metabolism: 6, 3
- Unassigned: 5, 3
- Nucleotide salvage pathway: 4, 4
- Others: 4, 4
- Cholesterol metabolism: 4, 3
- Bile acid metabolism: 3, 0
- Tetrahydrobiopterin metabolism: 3, 2
- Inositol phosphate metabolism: 3, 1
- ROS detoxification: 3, 6
- Aminobenzoate degradation: 2, 2
- Beta-alanine metabolism: 2, 2
- Biosynthesis of siderophore group nonribosomal peptides: 2, 3
- Nucleotide sugar metabolism: 2, 5
- tRNA Charging: 2, 2
- Carbon fixation pathways in prokaryotes: 1, 2
- Benzoate degradation: 1, 0
- Transport, extracellular: 1, 0
- Heparan sulfate degradation: 1, 2
- Miscellaneous: 1, 2
- Squalene and cholesterol synthesis: 1, 1
- Oxidative phosphorylation: 1, 1
- Lipoate metabolism: 1, 2
- Selenoamino acid metabolism: 1, 1
- Naphthalene degradation: 1, 3